One subsystem of AGORA2 Pseudomonas putida H8234, a genome-scale metabolic model of Pseudomonas putida H8234, version 2.01: 60 reactions and 37 genes.
Reactions are grouped by the subsystem they have in other AGORA2 strains.

- AMP + ATP <=> 2 ADP in the cytoplasm. Adenylate Kinase (EC 2.7.4.3), encoded by 1331671.3.1060_17.peg.
- AMP + triphosphate(5-) <=> ADP + Diphosphate in the cytoplasm. adenylate kinase (Inorganic triphosphate) (EC 2.7.4.3), encoded by L483_RS05360.
- AMP + GTP <=> ADP + GDP in the cytoplasm. Adentylate Kinase (GTP) (EC 2.7.4.10, 2.7.4.4), encoded by 1331671.3.1060_17.peg.
- ATP => 3,5-cyclic AMP(1-) + Diphosphate in the cytoplasm. Adenylate Cyclase (EC 4.6.1.1), encoded by L483_RS30545 or L483_RS30725 or L483_RS30725 or L483_RS30545.
- ADPribose + H2O => AMP + 2 H+ + alpha-D-Ribose 5-phosphate in the cytoplasm. ADPribose Diphosphatase (EC 3.6.1.13), encoded by L483_RS29190.
- L-aspartate + GTP + IMP => N6-(1,2-Dicarboxyethyl)-AMP + GDP + 2 H+ + phosphate in the cytoplasm. Adenylosuccinate Synthase (EC 6.3.4.4), encoded by 1331671.3.5744.peg.
- AMP + H2O => Adenine + alpha-D-Ribose 5-phosphate in the cytoplasm. AMP nucleosidase (EC 3.2.2.4), encoded by L483_RS28465.
- Adenosine + phosphate <=> Adenine + alpha-D-Ribose 1-phosphate in the cytoplasm. Purine-Nucleoside Phosphorylase (Adenosine) (EC 2.4.2.1), encoded by L483_RS30365.
- phosphate + xanthosine <=> alpha-D-Ribose 1-phosphate + Xanthine in the cytoplasm. Purine-Nucleoside Phosphorylase (Xanthosine) (EC 2.4.2.-, 2.4.2.1), encoded by L483_RS30365.
- P(1),P(4)-bis(5-adenosyl) tetraphosphate(4-) + H2O => 2 ADP + 2 H+ in the cytoplasm. Ap4A hydrolase (EC 3.6.1.41), encoded by L483_RS02010.
- H2O + adenosine 3,5-bismonophosphate(4-) => AMP + phosphate in the cytoplasm. 3, 5-Bisphosphate Nucleotidase (EC 3.1.3.7, 3.1.3.97), encoded by L483_RS01040.
- ATP + CMP <=> ADP + CDP in the cytoplasm. Cytidylate Kinase (CMP) (EC 2.7.4.14, 2.7.4.25), encoded by L483_RS06335.
- AMP + CTP <=> ADP + CDP in the cytoplasm. adenylate kinase (CTP), encoded by 1331671.3.1060_17.peg.
- ATP + CDP <=> ADP + CTP in the cytoplasm. Nucleoside-Diphosphate Kinase (ATP:CDP) (EC 2.7.4.6), encoded by L483_RS04270.
- CTP + H2O + H+ => Ammonium + UTP in the cytoplasm. dCTP deaminase (EC 3.5.4.13), encoded by L483_RS25445.
- ATP + Ammonium + UTP => ADP + CTP + 2 H+ + phosphate in the cytoplasm. CTP Synthase (NH3) (EC 6.3.4.2), encoded by L483_RS05595.
- ATP + UDP <=> ADP + UTP in the cytoplasm. Nucleoside-Diphosphate Kinase (ATP:UDP) (EC 2.7.4.6), encoded by 1331671.3.839_16.peg.
- AMP + UTP <=> ADP + UDP in the cytoplasm. Uridine triphosphate:AMP phosphotransferase (EC 2.7.4.10), encoded by 1331671.3.1060_17.peg.
- CDP + Reduced thioredoxin => dCDP + H2O + Oxidized thioredoxin in the cytoplasm. Ribonucleoside-Diphosphate Reductase (CDP) (EC 1.17.4.1), encoded by L483_RS25040 or L483_RS25035.
- AMP + dCTP <=> ADP + dCDP in the cytoplasm. adenylate kinase (dCTP), encoded by 1331671.3.1060_17.peg.
- ATP + dCMP <=> ADP + dCDP in the cytoplasm. Cytidylate Kinase (dCMP) (EC 2.7.4.13, 2.7.4.14, 2.7.4.25), encoded by L483_RS06335.
- ATP + dCDP <=> ADP + dCTP in the cytoplasm. Nucleoside-Diphosphate Kinase (ATP:dCDP) (EC 2.7.4.6), encoded by L483_RS04270.
- dCTP + H2O + H+ => dUTP + Ammonium in the cytoplasm. dCTP deaminase (EC 3.5.4.13), encoded by L483_RS25445.
- AMP + dUTP <=> ADP + dUDP in the cytoplasm. adenylate kinase (dUTP), encoded by 1331671.3.1060_17.peg.
- ATP + dUDP <=> ADP + dUTP in the cytoplasm. Nucleoside-Diphosphate Kinase (ATP:dUDP) (EC 2.7.4.6), encoded by L483_RS04270.
- ATP + dGMP <=> ADP + dGDP in the cytoplasm. Deoxyguanylate Kinase (dGMP:ATP) (EC 2.7.4.12, 2.7.4.13, 2.7.4.8), encoded by L483_RS31050 or L483_RS23920.
- AMP + dGTP <=> ADP + dGDP in the cytoplasm. adenylate kinase (dGTP), encoded by 1331671.3.1060_17.peg.
- ATP + dGDP <=> ADP + dGTP in the cytoplasm. Nucleoside-Diphosphate Kinase (ATP:dGDP) (EC 2.7.4.6), encoded by L483_RS04270.
- Deoxyuridine + phosphate <=> 2-Deoxy-D-ribose 1-phosphate + uracil in the cytoplasm. Deoxyuridine Phosphorylase (EC 2.4.2.1, 2.4.2.2, 2.4.2.3, 2.4.2.4), encoded by L483_RS30365.
- H2O + IMP + NAD+ => H+ + NADH + Xanthosine 5-phosphate in the cytoplasm. IMP Dehydrogenase (EC 1.1.1.205), encoded by 1331671.3.983_19.peg.
- ATP + L-glutamine + H2O + Xanthosine 5-phosphate => AMP + L-glutamate + GMP + 2 H+ + Diphosphate in the cytoplasm. GMP Synthase (EC 6.3.5.2), encoded by 1331671.3.982_17.peg.
- ATP + GMP <=> ADP + GDP in the cytoplasm. Guanylate Kinase (GMP:ATP) (EC 2.7.4.8), encoded by L483_RS31050 or L483_RS23920.
- dATP + GMP <=> dADP + GDP in the cytoplasm. guanylate kinase (GMPdATP) (EC 2.7.4.8), encoded by L483_RS31050 or L483_RS23920.
- AMP + dATP <=> ADP + dADP in the cytoplasm. adenylate kinase (dATP), encoded by 1331671.3.1060_17.peg.
- ATP + dADP <=> ADP + dATP in the cytoplasm. Nucleoside-Diphosphate Kinase (ATP:dADP) (EC 2.7.4.6), encoded by L483_RS04270.
- ATP + dAMP(2-) <=> ADP + dADP in the cytoplasm. ATP:AMP Phosphotransferase Ec:2.7.4.11, encoded by L483_RS05360.
- GMP + H2O => Guanosine + phosphate in the cytoplasm. 5-Nucleotidase (GMP) (EC 3.1.3.5), encoded by L483_RS19625 or L483_RS25850.
- Guanosine + H2O => Guanine + D-ribose in the cytoplasm. Guanosine ribohydrolase (EC 3.2.2.1), encoded by L483_RS20815.
- H2O + Xanthosine 5-phosphate => phosphate + xanthosine in the cytoplasm. 5-Nucleotidase (XMP) (EC 3.1.3.5), encoded by L483_RS19625 or L483_RS25850.
- H2O + xanthosine => D-ribose + Xanthine in the cytoplasm. Xanthosine hydrolase (EC 3.2.2.8), encoded by L483_RS20815.
- H2O + Inosine => Hypoxanthine + D-ribose in the cytoplasm. Inosine hydrolase (EC 3.2.2.8), encoded by L483_RS20815.
- H2O + Hypoxanthine + NAD+ => H+ + NADH + Xanthine in the cytoplasm. hypoxanthine dehydrogenase (EC 1.17.1.4), encoded by L483_RS10970 or L483_RS11495 or L483_RS23225 or L483_RS23220 or L483_RS23220.
- ATP + GDP <=> ADP + GTP in the cytoplasm. Nucleoside-Diphosphate Kinase (ATP:GDP) (EC 2.7.4.6), encoded by L483_RS04270.
- dAMP(2-) + H2O => 2-deoxyadenosine + phosphate in the cytoplasm. 5-Nucleotidase (dAMP) (EC 3.1.3.5, 3.1.3.89), encoded by L483_RS25850 or L483_RS19625.
- 2-deoxyadenosine + H2O + H+ => Deoxyinosine + Ammonium in the cytoplasm. Deoxyadenosine Deaminase (EC 3.5.4.4), encoded by L483_RS03065.
- AMP + H2O => Adenosine + phosphate in the cytoplasm. 5-Nucleotidase (AMP) (EC 3.1.3.5), encoded by L483_RS19625 or L483_RS25850.
- dGMP + H2O => Deoxyguanosine + phosphate in the cytoplasm. 5-Nucleotidase (dGMP) (EC 3.1.3.5, 3.1.3.89), encoded by L483_RS25850 or L483_RS19625.
- H2O + Guanosine 3,5-bis(diphosphate) => GDP + Diphosphate in the cytoplasm. guanosine-3,5-bis(diphosphate) 3-diphosphatase (EC 3.1.7.2), encoded by L483_RS20870 or L483_RS31080 or L483_RS05815.
- ADP + Reduced thioredoxin => dADP + H2O + Oxidized thioredoxin in the cytoplasm. Ribonucleoside-Diphosphate Reductase (ADP) (EC 1.17.4.1), encoded by L483_RS25040 or L483_RS25035.
- GDP + Reduced thioredoxin => dGDP + H2O + Oxidized thioredoxin in the cytoplasm. Ribonucleoside-Diphosphate Reductase (GDP) (EC 1.17.4.1), encoded by L483_RS25040 or L483_RS25035.
- Reduced thioredoxin + UDP => dUDP + H2O + Oxidized thioredoxin in the cytoplasm. Ribonucleoside-Diphosphate Reductase (UDP) (EC 1.17.4.1), encoded by L483_RS25040 or L483_RS25035.
- ATP + H+ + sulfate => 5-adenylyl sulfate(2-) + Diphosphate in the cytoplasm. Sulfate Adenylyltransferase (EC 2.7.7.4), encoded by 1331671.3.5268_9.peg or 1331671.3.5269_10.peg.
- 5-adenylyl sulfate(2-) + ATP => ADP + H+ + Phosphoadenosine phosphosulfate in the cytoplasm. Adenylyl-Sulfate Kinase (EC 2.7.1.25), encoded by 1331671.3.5268_9.peg.
- dUMP + 5,10-Methylenetetrahydrofolate => 7,8-Dihydrofolate + dTMP in the cytoplasm. Thymidylate Synthase (EC 2.1.1.45), encoded by 1331671.3.5997_20.peg.
- ATP + dTMP => ADP + dTDP in the cytoplasm. DTMP Kinase (EC 2.7.4.12, 2.7.4.13, 2.7.4.9), encoded by L483_RS13755 or L483_RS07050.
- AMP + dTTP <=> ADP + dTDP in the cytoplasm. adenylate kinase (dTTP), encoded by 1331671.3.1060_17.peg.
- ATP + dTDP <=> ADP + dTTP in the cytoplasm. Nucleoside-Diphosphate Kinase (ATP:dTDP) (EC 2.7.4.6), encoded by L483_RS04270.
- ATP + UMP <=> ADP + UDP in the cytoplasm. UMP Kinase (EC 2.7.4.14, 2.7.4.22, 2.7.4.4), no gene assigned.
- Cytidine + ITP(3-) => CMP + H+ + IDP(3-) in the cytoplasm. ITPcytidine 5-phosphotransferase (EC 2.7.4.14), encoded by L483_RS06335.
- ATP + IDP(3-) <=> ADP + ITP(3-) in the cytoplasm. Nucleoside-Diphosphate Kinase (ATP:IDP) (EC 2.7.4.6), encoded by L483_RS04270.

Subsystem: Nucleotide interconversion